Cysteine and methionine metabolism in Coriobacterium glomerans (strain ATCC 49209 / DSM 20642 / JCM 10262 / PW2)
Subsystem of Path2Models BMID000000140448, a genome-scale metabolic model of Coriobacterium glomerans (strain ATCC 49209 / DSM 20642 / JCM 10262 / PW2). It holds 22 reactions and 25 genes.
The model assigns no subsystems; reactions are grouped by the KEGG pathway of their KEGG reaction, so a group may be only a fragment of its pathway. Arrows are two-way because the pipeline did not curate directions.

- S-methyl-5-thio-alpha-D-ribose 1-phosphate(2-) <=> S-methyl-5-thio-D-ribulose 1-phosphate(2-) in the intracellular. 5-Methylthio-5-deoxy-D-ribose-1-phosphate ketol-isomerase (EC 5.3.1.23), encoded by Corgl_0564 or MetaCyc_GH6A_577_MONOMER.
- H(+) + S-methyl-5-thio-alpha-D-ribose 1-phosphate(2-) + ADP <=> ATP + 5-S-methyl-5-thio-alpha-D-ribofuranose in the intracellular. ATP:S5-methyl-5-thio-D-ribose 1-phosphotransferase (EC 2.7.1.100), encoded by Corgl_0563 or MetaCyc_GH6A_576_MONOMER.
- adenine + 5-S-methyl-5-thio-alpha-D-ribofuranose <=> 5'-S-methyl-5'-thioadenosine + H2O in the intracellular. Methylthioadenosine methylthioribohydrolase (EC 3.2.2.16, 3.2.2.9), encoded by Corgl_1555 or MetaCyc_GH6A_1604_MONOMER.
- H(+) + 5'-S-methyl-5'-thioadenosine + spermine(4+) <=> spermidine(3+) + S-adenosylmethioninaminium in the intracellular. S-adenosylmethioninamine:spermidine 3-aminopropyltransferase (EC 2.5.1.16, 2.5.1.22), encoded by MetaCyc_GH6A_610_MONOMER.
- H(+) + S-adenosyl-L-methionine <=> CO(2) + S-adenosylmethioninaminium in the intracellular. S-adenosyl-L-methionine carboxy-lyase [(5-deoxy-5-adenosyl)(3-aminopropyl)methylsulfonium-forming] (EC 4.1.1.50), no gene assigned.
- adenine + S-(5-deoxy-D-ribos-5-yl)-L-homocysteine zwitterion <=> S-adenosyl-L-homocysteine + H2O in the intracellular. S-Adenosyl-L-homocysteine homocysteinylribohydrolase (EC 3.2.2.9), encoded by Corgl_1555.
- H(+) + a DNA 5-methylcytosine + S-adenosyl-L-homocysteine <=> DNA-Cytosines + S-adenosyl-L-methionine in the intracellular. S-Adenosyl-L-methionine:DNA (cytosine-5-)-methyltransferase (EC 2.1.1.37), encoded by Corgl_0452 or Corgl_1529 or MetaCyc_GH6A_464_MONOMER or MetaCyc_GH6A_1578_MONOMER.
- H2O + ATP + L-methionine zwitterion <=> diphosphate(3-) + S-adenosyl-L-methionine + phosphate in the intracellular. ATP:L-methionine S-adenosyltransferase (EC 2.5.1.6), encoded by Corgl_1080 or MetaCyc_GH6A_1109_MONOMER.
- H(+) + S-adenosyl-L-homocysteine + L-methionine zwitterion <=> homocysteine zwitterion + S-adenosyl-L-methionine in the intracellular. S-Adenosyl-L-methionine:L-homocysteine S-methyltransferase (EC 2.1.1.-, 2.1.1.10), encoded by Corgl_0195 or MetaCyc_GH6A_200_MONOMER.
- L-methionine zwitterion + (6S)-5,6,7,8-tetrahydrofolate <=> homocysteine zwitterion + 5-methyltetrahydrofolate(2-) in the intracellular. 5-Methyltetrahydrofolate:L-homocysteine S-methyltransferase (EC 2.1.1.13, 2.1.1.14), encoded by Corgl_0195.
- homocysteine zwitterion + betaine <=> N,N-dimethylglycine zwitterion + L-methionine zwitterion in the intracellular. Trimethylaminoacetate:L-homosysteine S-methyltransferase (EC 2.1.1.5), encoded by Corgl_0195.
- homocysteine zwitterion + 5-methyltetrahydropteroyltri-L-glutamate(4-) <=> tetrahydropteroyltri-L-glutamate(4-) + L-methionine zwitterion in the intracellular. 5-Methyltetrahydropteroyltri-L-glutamate:L-homocysteine S-methyltransferase (EC 2.1.1.14), encoded by Corgl_0195.
- H2O + N-formyl-L-methioninate <=> formate + L-methionine zwitterion in the intracellular. N-Formyl-L-methionine amidohydrolase (EC 3.5.1.31), encoded by MetaCyc_GH6A_598_MONOMER.
- acetate + L-cysteine zwitterion <=> O-acetyl-L-serine zwitterion + hydrogen sulfide in the intracellular. O3-acetyl-L-serine:hydrogen-sulfide 2-amino-2-carboxyethyltransferase (EC 2.5.1.47, 2.5.1.49, 2.5.1.65, 4.2.99.8), encoded by Corgl_0623 or MetaCyc_GH6A_640_MONOMER.
- CoA + O-acetyl-L-serine zwitterion <=> acetyl-CoA(4-) + L-serine in the intracellular. acetyl-CoA:L-serine O-acetyltransferase (EC 2.3.1.30), encoded by Corgl_0084 or MetaCyc_GH6A_86_MONOMER.
- 2-aminoacrylic acid + H2O <=> L-serine in the intracellular. L-Serine hydro-lyase (EC 4.3.1.17), encoded by Corgl_1082.
- H(+) + S-sulfo-L-cysteine + acetate <=> trioxidosulfanidosulfate(1-) + O-acetyl-L-serine zwitterion in the intracellular. O3-Acetyl-L-serine acetate-lyase (adding hydrogen sulfide) (EC 2.5.1.47, 2.5.1.48), encoded by MetaCyc_GH6A_640_MONOMER.
- 2-oxoglutarate + L-cysteate(1-) <=> 3-sulfonatopyruvate(2-) + L-glutamate in the intracellular. L-cysteate:2-oxoglutarate aminotransferase (EC 2.6.1.1), encoded by Corgl_0545 or MetaCyc_GH6A_558_MONOMER.
- 2-oxoglutarate + 3-sulfino-L-alanine <=> 3-sulfinyl-pyruvate + L-glutamate in the intracellular. 3-sulfino-L-alanine:2-oxoglutarate aminotransferase (EC 2.6.1.-, 2.6.1.1), encoded by Corgl_0545.
- 2-oxoglutarate + L-cysteine zwitterion <=> 3-mercaptopyruvate + L-glutamate in the intracellular. L-Cysteine:2-oxoglutarate aminotransferase (EC 2.6.1.1, 2.6.1.3), encoded by Corgl_0545.
- 2-oxoglutarate + L-cysteine zwitterion <=> 3-mercaptopyruvate + glutamate(1-) in the intracellular. L-cysteine:2-oxoglutarate aminotransferase (EC 2.6.1.1), encoded by Corgl_0545.
- H(+) + NADH(2-) + 3-mercaptopyruvate <=> NAD(+) + 3-Mercaptolactate in the intracellular. 3-Mercaptolactate:NAD+ oxidoreductase (EC 1.1.1.27), encoded by Corgl_0719 or Corgl_1508.